Cardiolipin Biosynthesis CL(i-14:0/i-13:0/a-21:0/i-14:0)[rac] (SMP0496807)

Organism: Mus musculus
Category: Metabolite Pathway / Metabolic

Description
Cardiolipin (CL) is an important component of the inner mitochondrial membrane where it constitutes about 20% of the total lipid composition. It is essential for the optimal function of numerous enzymes that are involved in mitochondrial energy metabolism (Wikipedia). Cardiolipin biosynthesis occurs mainly in the mitochondria, but there also exists an alternative synthesis route for CDP-diacylglycerol that takes place in the endoplasmic reticulum. This second route may supplement this pathway. All membrane-localized enzymes are coloured dark green in the image. First, dihydroxyacetone phosphate (or glycerone phosphate) from glycolysis is used by the cytosolic enzyme glycerol-3-phosphate dehydrogenase [NAD(+)] to synthesize sn-glycerol 3-phosphate. Second, the mitochondrial outer membrane enzyme glycerol-3-phosphate acyltransferase esterifies an acyl-group to the sn-1 position of sn-glycerol 3-phosphate to form 1-acyl-sn-glycerol 3-phosphate (lysophosphatidic acid or LPA). Third, the enzyme 1-acyl-sn-glycerol-3-phosphate acyltransferase converts LPA into phosphatidic acid (PA or 1,2-diacyl-sn-glycerol 3-phosphate) by esterifying an acyl-group to the sn-2 position of the glycerol backbone. PA is then transferred to the inner mitochondrial membrane to continue cardiolipin synthesis. Fourth, magnesium-dependent phosphatidate cytidylyltransferase catalyzes the conversion of PA into CDP-diacylglycerol. Fifth, CDP-diacylglycerol--glycerol-3-phosphate 3-phosphatidyltransferase synthesizes phosphatidylglycerophosphate (PGP). Sixth, phosphatidylglycerophosphatase and protein-tyrosine phosphatase dephosphorylates PGP to form phosphatidylglycerol (PG). Last, cardiolipin synthase catalyzes the synthesis of cardiolipin by transferring a phosphatidyl group from a second CDP-diacylglycerol to PG. It requires a divalent metal cation cofactor.

Reactions among these elements
1. Dihydroxyacetone phosphate + NADH => Glycerol 3-phosphate + NAD; enzyme: Glycerol-3-phosphate dehydrogenase [NAD(+)], cytoplasmic (Gpd1)
2. Isotetradecanoyl-CoA + Glycerol 3-phosphate => Coenzyme A + LysoPA(i-14:0/0:0); enzyme: Glycerol-3-phosphate acyltransferase
3. LysoPA(i-14:0/0:0) + Isotridecanoyl-CoA => PA(i-14:0/i-13:0) + Coenzyme A; enzyme: 1-Acyl-sn-glycerol-3-phosphate acyltransferase epsilon
4. Cytidine triphosphate + PA(i-14:0/i-13:0) => Pyrophosphate + CDP-DG(i-14:0/i-13:0); enzyme: Phosphatidate cytidylyltransferase 2
5. CDP-DG(i-14:0/i-13:0) + Glycerol 3-phosphate => PGP(i-14:0/i-13:0) + Cytidine monophosphate; enzyme: CDP-diacylglycerol--glycerol-3-phosphate 3-phosphatidyltransferase, mitochondrial

Proteins
Glycerol-3-phosphate dehydrogenase [NAD(+)], cytoplasmic (Gpd1, P13707); Glycerol-3-phosphate dehydrogenase [NAD(+)], cytoplasmic (Gpd1, Q5DTS5); 1-Acyl-sn-glycerol-3-phosphate acyltransferase epsilon (Agpat5, Q9D1E8); 1-acyl-sn-glycerol-3-phosphate acyltransferase epsilon (Agpat5, Q8CGN6); Phosphatidate cytidylyltransferase 2 (Cds2, Q99L43); Phosphatidate cytidylyltransferase 2 (Cds2, Q6NSU1); CDP-diacylglycerol--glycerol-3-phosphate 3-phosphatidyltransferase, mitochondrial (Pgs1, Q8BHF7); CDP-diacylglycerol--glycerol-3-phosphate 3-phosphatidyltransferase, mitochondrial (Pgs1, Q8R4R7); Phosphatidylglycerophosphatase and protein-tyrosine phosphatase 1 (Ptpmt1, Q66GT5); Phosphatidylglycerophosphatase and protein-tyrosine phosphatase 1 (Ptpmt1, Q9D622); Glycerol-3-phosphate acyltransferase; Cardiolipin synthase

Genes in the diagram
Gpam, Crls1

Metabolites
CDP-DG(a-21:0/i-14:0); CDP-DG(i-14:0/i-13:0); Coenzyme A; Cytidine monophosphate; Cytidine triphosphate; Dihydroxyacetone phosphate; Glycerol 3-phosphate; Hydrogen Ion; Isotetradecanoyl-CoA; Isotridecanoyl-CoA; LysoPA(i-14:0/0:0); NAD; NADH; PA(i-14:0/i-13:0); PG(16:0/16:0); PGP(i-14:0/i-13:0); Phosphate; Pyrophosphate; Water

References
PMID 3027100, PMID 3755721, PMID 3015943, PMID 1721057, PMID 16682971, PMID 16141072